Succinate dehydrogenase in an organism or community that the file does not name
Subsystem of AAA027L06Balanced (celawson87/reverseEcology), a genome-scale metabolic model of an organism or community that the file does not name. It holds 4 reactions and 4 genes.

reaction | equation | compartment | EC | gene rule | PMID
cytochrome oxidase bd (menaquinol-8: 2 protons) | 2 H+ [cytoplasm] + 0.5 O2 [cytoplasm] + Menaquinol 8 [cytoplasm] -> H2O [cytoplasm] + Menaquinone 8 [cytoplasm] + 2 H+ [extracellular] | several | - | kb|g.236160.CDS.1121 or kb|g.236160.CDS.1122 | -
succinate dehyrdogenase | Ubiquinone-8 + FADH2 -> Ubiquinol-8 + FAD | cytoplasm | - | kb|g.236160.CDS.434 and kb|g.236160.CDS.435 | -
cytochrome oxidase bo3 (ubiquinol-8: 2.5 protons) | 2.5 H+ [cytoplasm] + 0.5 O2 [cytoplasm] + Ubiquinol-8 [cytoplasm] -> H2O [cytoplasm] + 2.5 H+ [extracellular] + Ubiquinone-8 [cytoplasm] | several | - | unknown genes and kb|g.236160.CDS.1122 and kb|g.236160.CDS.1121 and unknown gene | -
Succinate:(acceptor) oxidoreductase | Succinate + FAD -> Fumarate + FADH2 | cytoplasm | 1.3.99.1 | kb|g.236160.CDS.434 and unknown gene and kb|g.236160.CDS.435 | -